Pathway: Microbial metabolism in diverse environments - Allostella sp. ATCC 35155 (part 1 of 2)
KEGG pathway stel01120
Organism: Allostella sp. ATCC 35155 (Prokaryotes > Bacteria > Alphaproteobacteria > Allostella)
The steps and any description are KEGG's general ones. This genome's genes are matched to them by orthology.
Class: Pathway map

## Pentose phosphate pathway, non-oxidative phase, fructose-6P => ribose-5P (module M00007, complete in this genome)
Step 1: D-Fructose 6-phosphate + D-Glyceraldehyde 3-phosphate <=> D-Erythrose 4-phosphate + D-Xylulose 5-phosphate (R01067, EC 2.2.1.1). Catalysed by transketolase: STAQ_38770, STAQ_38780, tklB (STAQ_45140).
Step 2: D-Erythrose 4-phosphate + D-Fructose 6-phosphate <=> Sedoheptulose 7-phosphate + D-Glyceraldehyde 3-phosphate. Sedoheptulose 7-phosphate + D-Glyceraldehyde 3-phosphate <=> D-Erythrose 4-phosphate + D-Fructose 6-phosphate (R08575, EC 2.2.1.2). Catalysed by transaldolase: tal (STAQ_43160).
Step 3: Sedoheptulose 7-phosphate + D-Glyceraldehyde 3-phosphate <=> D-Ribose 5-phosphate + D-Xylulose 5-phosphate (R01641, EC 2.2.1.1). Catalysed by transketolase: STAQ_38770, STAQ_38780, tklB.
Step 4: D-Xylulose 5-phosphate <=> D-Ribulose 5-phosphate. D-Ribulose 5-phosphate <=> D-Xylulose 5-phosphate (R01529, EC 5.1.3.1). Catalysed by ribulose-phosphate 3-epimerase: STAQ_32850.
Step 5: D-Ribulose 5-phosphate <=> D-Ribose 5-phosphate. D-Ribose 5-phosphate <=> D-Ribulose 5-phosphate (R01056, EC 5.3.1.6). Catalysed by ribose 5-phosphate isomerase B: STAQ_22070.

## CAM (Crassulacean acid metabolism), dark (module M00168, complete in this genome)
Step 1: Phosphoenolpyruvate + CO2 <=> Oxaloacetate. Orthophosphate + Oxaloacetate <=> H2O + Phosphoenolpyruvate + CO2 (R00345, EC 4.1.1.31). Catalysed by phosphoenolpyruvate carboxylase: STAQ_17360.
Step 2: Oxaloacetate <=> (S)-Malate. (S)-Malate + NAD+ <=> Oxaloacetate + NADH + H+ (R00342, EC 1.1.1.37). Catalysed by malate dehydrogenase: mdh (STAQ_43250).

## CAM (Crassulacean acid metabolism), light (module M00169, complete in this genome)
Step 1: (S)-Malate <=> Pyruvate + CO2. (S)-Malate + NADP+ <=> Pyruvate + CO2 + NADPH + H+ (R00216, EC 1.1.1.40). Catalysed by malate dehydrogenase (oxaloacetate-decarboxylating)(NADP+): STAQ_08340, STAQ_49430.
Step 2: Pyruvate <=> Phosphoenolpyruvate. ATP + Pyruvate + Orthophosphate <=> AMP + Phosphoenolpyruvate + Diphosphate (R00206, EC 2.7.9.1). Catalysed by pyruvate, orthophosphate dikinase: STAQ_24190, STAQ_32160.

## Reductive citrate cycle (Arnon-Buchanan cycle) (module M00173, partly present)
Step 1: Acetyl-CoA <=> Pyruvate. 2 Reduced ferredoxin + Acetyl-CoA + CO2 + 2 H+ <=> 2 Oxidized ferredoxin + Pyruvate + CoA (R01196, EC 1.2.7.11). Catalysed by 2-oxoglutarate/2-oxoacid ferredoxin oxidoreductase subunit alpha: STAQ_01950; 2-oxoglutarate/2-oxoacid ferredoxin oxidoreductase subunit beta: STAQ_01960.
Step 2: Pyruvate <=> Phosphoenolpyruvate. ATP + Pyruvate + H2O <=> AMP + Phosphoenolpyruvate + Orthophosphate (R00199, EC 2.7.9.2). Catalysed by pyruvate, water dikinase: ppsA (STAQ_10140). Alternatively: Reaction R00206 (STAQ_24190, STAQ_32160), as in step 2 of module M00169.
Step 3: Phosphoenolpyruvate <=> Oxaloacetate. Reaction R00345 (STAQ_17360), as in step 1 of module M00168.
Step 4: Oxaloacetate <=> (S)-Malate. Reaction R00342 (mdh), as in step 2 of module M00168.
Step 5: (S)-Malate <=> Fumarate. (S)-Malate <=> Fumarate + H2O (R01082, EC 4.2.1.2). Catalysed by fumarate hydratase, class I: STAQ_49690; fumarate hydratase, class II: fumC (STAQ_30790).
Step 6: Fumarate <=> Succinate. Quinone + Succinate <=> Hydroquinone + Fumarate (R02164, EC 1.3.5.1). Catalysed by succinate dehydrogenase flavoprotein subunit: STAQ_13230, STAQ_45520; succinate dehydrogenase iron-sulfur subunit: STAQ_45530; succinate dehydrogenase cytochrome b subunit: sdhC (STAQ_45500); succinate dehydrogenase membrane anchor subunit: STAQ_45510.
Step 7: Succinate <=> Succinyl-CoA. ATP + Succinate + CoA <=> ADP + Orthophosphate + Succinyl-CoA (R00405, EC 6.2.1.5). Catalysed by succinyl-CoA synthetase alpha subunit: STAQ_43230; succinyl-CoA synthetase beta subunit: sucC (STAQ_43240).
Step 8: Succinyl-CoA <=> 2-Oxoglutarate. 2 Reduced ferredoxin + Succinyl-CoA + CO2 + 2 H+ <=> 2 Oxidized ferredoxin + 2-Oxoglutarate + CoA (R01197, EC 1.2.7.11, 1.2.7.3). Catalysed by 2-oxoglutarate/2-oxoacid ferredoxin oxidoreductase subunit alpha: STAQ_01950; 2-oxoglutarate/2-oxoacid ferredoxin oxidoreductase subunit beta: STAQ_01960.
Step 9: 2-Oxoglutarate <=> Isocitrate. Isocitrate + NADP+ <=> 2-Oxoglutarate + CO2 + NADPH + H+ (R00267, EC 1.1.1.42). Catalysed by isocitrate dehydrogenase: STAQ_21460.
Step 10: Isocitrate <=> cis-Aconitate. Isocitrate <=> cis-Aconitate + H2O (R01900, EC 4.2.1.3). Catalysed by aconitate hydratase: STAQ_00400.
Step 11: cis-Aconitate <=> Citrate. Citrate <=> cis-Aconitate + H2O (R01325, EC 4.2.1.3). Catalysed by aconitate hydratase: STAQ_00400.
Step 12: Citrate <=> (3S)-Citryl-CoA. Reaction R01322. No gene is listed for this step.
Step 13: (3S)-Citryl-CoA <=> Oxaloacetate + Acetyl-CoA. Reaction R00354. No gene is listed for this step.

## Reductive pentose phosphate cycle (Calvin cycle) (module M00165, partly present)
Step 1: CO2 + D-Ribulose 1,5-bisphosphate <=> 3-Phospho-D-glycerate. Reaction R00024. No gene is listed for this step.
Step 2: 3-Phospho-D-glycerate <=> 3-Phospho-D-glyceroyl phosphate. ATP + 3-Phospho-D-glycerate <=> ADP + 3-Phospho-D-glyceroyl phosphate (R01512, EC 2.7.2.3). Catalysed by phosphoglycerate kinase: pgk (STAQ_43650).
Step 3: 3-Phospho-D-glyceroyl phosphate <=> D-Glyceraldehyde 3-phosphate. D-Glyceraldehyde 3-phosphate + Orthophosphate + NAD+ <=> 3-Phospho-D-glyceroyl phosphate + NADH + H+ (R01061, EC 1.2.1.12). Catalysed by glyceraldehyde 3-phosphate dehydrogenase (phosphorylating): gapB (STAQ_45150).
Step 4: D-Glyceraldehyde 3-phosphate <=> Glycerone phosphate (R01015, EC 5.3.1.1). Catalysed by triosephosphate isomerase (TIM): tpiA (STAQ_23840).
Step 5: D-Glyceraldehyde 3-phosphate + Glycerone phosphate <=> D-Fructose 1,6-bisphosphate. D-Fructose 1,6-bisphosphate <=> Glycerone phosphate + D-Glyceraldehyde 3-phosphate (R01068, EC 4.1.2.13). Catalysed by fructose-bisphosphate aldolase, class I: STAQ_45170.
Step 6: D-Fructose 1,6-bisphosphate <=> D-Fructose 6-phosphate. D-Fructose 1,6-bisphosphate + H2O <=> D-Fructose 6-phosphate + Orthophosphate (R00762, EC 3.1.3.11). Catalysed by fructose-1,6-bisphosphatase II / sedoheptulose-1,7-bisphosphatase: gplX (STAQ_24840).
Step 7: D-Fructose 6-phosphate + D-Glyceraldehyde 3-phosphate <=> D-Erythrose 4-phosphate + D-Xylulose 5-phosphate. Reaction R01067 (STAQ_38770, STAQ_38780, tklB), as in step 1 of module M00007.
Step 8: D-Erythrose 4-phosphate + Glycerone phosphate <=> Sedoheptulose 1,7-bisphosphate. Sedoheptulose 1,7-bisphosphate <=> Glycerone phosphate + D-Erythrose 4-phosphate (R01829, EC 4.1.2.13). Catalysed by fructose-bisphosphate aldolase, class I: STAQ_45170.
Step 9: From the product of step 7: D-Erythrose 4-phosphate + D-Fructose 6-phosphate <=> Sedoheptulose 7-phosphate + D-Glyceraldehyde 3-phosphate. Reaction R08575 (tal), as in step 2 of module M00007.
Step 10: From the product of step 8: Sedoheptulose 1,7-bisphosphate <=> Sedoheptulose 7-phosphate. Sedoheptulose 1,7-bisphosphate + H2O <=> Sedoheptulose 7-phosphate + Orthophosphate (R01845, EC 3.1.3.11, 3.1.3.37). Catalysed by fructose-1,6-bisphosphatase II / sedoheptulose-1,7-bisphosphatase: gplX.
Step 11: Sedoheptulose 7-phosphate + D-Glyceraldehyde 3-phosphate <=> D-Ribose 5-phosphate + D-Xylulose 5-phosphate. Reaction R01641 (STAQ_38770, STAQ_38780, tklB), as in step 3 of module M00007.
Step 12: D-Ribose 5-phosphate <=> D-Ribulose 5-phosphate. Reaction R01056 (STAQ_22070), as in step 5 of module M00007.
Step 13: From the product of step 11: D-Xylulose 5-phosphate <=> D-Ribulose 5-phosphate. Reaction R01529 (STAQ_32850), as in step 4 of module M00007.
Step 14: D-Ribulose 5-phosphate <=> D-Ribulose 1,5-bisphosphate. Reaction R01523. No gene is listed for this step.

## Pentose phosphate pathway (Pentose phosphate cycle) (module M00004, partly present)
Step 1: beta-D-Glucose 6-phosphate <=> D-Glucono-1,5-lactone 6-phosphate. Reaction R02736 or R10907. No gene is listed for this step.
Step 2: D-Glucono-1,5-lactone 6-phosphate <=> 6-Phospho-D-gluconate. Reaction R02035. No gene is listed for this step.
Step 3: 6-Phospho-D-gluconate <=> D-Ribulose 5-phosphate. 6-Phospho-D-gluconate + NADP+ <=> D-Ribulose 5-phosphate + CO2 + NADPH + H+ (R01528, EC 1.1.1.44). Catalysed by 6-phosphogluconate dehydrogenase: gnd (STAQ_14520). Alternatively: 6-Phospho-D-gluconate + NAD+ <=> D-Ribulose 5-phosphate + CO2 + NADH + H+ (R10221, EC 1.1.1.343). Catalysed by 6-phosphogluconate dehydrogenase: gnd.
Step 4: D-Ribulose 5-phosphate <=> D-Xylulose 5-phosphate. Reaction R01529 (STAQ_32850), as in step 4 of module M00007.
Step 5: From the product of step 3: D-Ribulose 5-phosphate <=> D-Ribose 5-phosphate. Reaction R01056 (STAQ_22070), as in step 5 of module M00007.
Step 6: D-Ribose 5-phosphate + D-Xylulose 5-phosphate <=> Sedoheptulose 7-phosphate + D-Glyceraldehyde 3-phosphate. Reaction R01641 (STAQ_38770, STAQ_38780, tklB), as in step 3 of module M00007.
Step 7: Sedoheptulose 7-phosphate + D-Glyceraldehyde 3-phosphate <=> D-Erythrose 4-phosphate + D-Fructose 6-phosphate. Reaction R08575 (tal), as in step 2 of module M00007.
Step 8: D-Erythrose 4-phosphate + D-Xylulose 5-phosphate <=> D-Fructose 6-phosphate + D-Glyceraldehyde 3-phosphate. Reaction R01067 (STAQ_38770, STAQ_38780, tklB), as in step 1 of module M00007.
Step 9: D-Fructose 6-phosphate <=> alpha-D-Glucose 6-phosphate. alpha-D-Glucose 6-phosphate <=> D-Fructose 6-phosphate (R13199, EC 5.3.1.9). Catalysed by glucose-6-phosphate isomerase: pgi (STAQ_47820).
Step 10: alpha-D-Glucose 6-phosphate <=> beta-D-Glucose 6-phosphate (R02739, EC 5.3.1.9). Catalysed by glucose-6-phosphate isomerase: pgi.

## Ethylmalonyl pathway (module M00373, partly present)
Step 1: Acetyl-CoA <=> Acetoacetyl-CoA. 2 Acetyl-CoA <=> CoA + Acetoacetyl-CoA (R00238, EC 2.3.1.16, 2.3.1.9). Catalysed by acetyl-CoA C-acetyltransferase: STAQ_14270, STAQ_19490, STAQ_32100, STAQ_44420.
Step 2: Acetoacetyl-CoA <=> (R)-3-Hydroxybutanoyl-CoA. (R)-3-Hydroxybutanoyl-CoA + NADP+ <=> Acetoacetyl-CoA + NADPH + H+ (R01977, EC 1.1.1.36). Catalysed by acetoacetyl-CoA reductase: STAQ_44430.
Step 3: (R)-3-Hydroxybutanoyl-CoA <=> Crotonoyl-CoA. (R)-3-Hydroxybutanoyl-CoA <=> Crotonoyl-CoA + H2O (R03027, EC 4.2.1.55). Catalysed by 3-hydroxybutyryl-CoA dehydratase: phaJ (STAQ_47750).
Step 4: Crotonoyl-CoA <=> (2S)-Ethylmalonyl-CoA. Reaction R09291. No gene is listed for this step.
Step 5: (2S)-Ethylmalonyl-CoA <=> (2R)-Ethylmalonyl-CoA (R09979, EC 5.1.99.1). Catalysed by methylmalonyl-CoA/ethylmalonyl-CoA epimerase: STAQ_24360.
Step 6: (2R)-Ethylmalonyl-CoA <=> (2S)-Methylsuccinyl-CoA. Reaction R09292. No gene is listed for this step.
Step 7: (2S)-Methylsuccinyl-CoA <=> 2-Methylfumaryl-CoA. (2S)-Methylsuccinyl-CoA + Electron-transferring flavoprotein <=> 2-Methylfumaryl-CoA + Reduced electron-transferring flavoprotein (R09293, EC 1.3.8.12). Catalysed by (2S)-methylsuccinyl-CoA dehydrogenase: STAQ_45970.
Step 8: 2-Methylfumaryl-CoA <=> L-erythro-3-Methylmalyl-CoA. Reaction R05076. No gene is listed for this step.
Step 9: L-erythro-3-Methylmalyl-CoA <=> Propanoyl-CoA + Glyoxylate. Reaction R00934. No gene is listed for this step.
Step 10: Glyoxylate <=> L-Malyl-CoA. Reaction R00473. No gene is listed for this step.
Step 11: L-Malyl-CoA <=> (S)-Malate. Reaction R10612. No gene is listed for this step.
Step 12: From the product of step 9: Propanoyl-CoA <=> (S)-Methylmalonyl-CoA. ATP + Propanoyl-CoA + HCO3- <=> ADP + Orthophosphate + (S)-Methylmalonyl-CoA (R01859, EC 6.4.1.3). Catalysed by propionyl-CoA carboxylase alpha subunit: pccA (STAQ_08280); propionyl-CoA carboxylase beta subunit: STAQ_08260.
Step 13: (S)-Methylmalonyl-CoA <=> (R)-Methylmalonyl-CoA. (R)-Methylmalonyl-CoA <=> (S)-Methylmalonyl-CoA (R02765, EC 5.1.99.1). Catalysed by methylmalonyl-CoA/ethylmalonyl-CoA epimerase: STAQ_24360.
Step 14: (R)-Methylmalonyl-CoA <=> Succinyl-CoA (R00833, EC 5.4.99.2). Catalysed by methylmalonyl-CoA mutase: STAQ_06560.

## Formaldehyde assimilation, serine pathway (module M00346, partly present)
Step 1: Glycine <=> L-Serine. 5,10-Methylenetetrahydrofolate + Glycine + H2O <=> Tetrahydrofolate + L-Serine (R00945, EC 2.1.2.1). Catalysed by glycine hydroxymethyltransferase: glyA (STAQ_22080), STAQ_39830.
Step 2: L-Serine <=> Hydroxypyruvate. L-Serine + Glyoxylate <=> Hydroxypyruvate + Glycine (R00588, EC 2.6.1.45). Catalysed by alanine-glyoxylate transaminase / serine-glyoxylate transaminase / serine-pyruvate transaminase: STAQ_14940, STAQ_28930.
Step 3: Hydroxypyruvate <=> D-Glycerate. D-Glycerate + NAD+ <=> Hydroxypyruvate + NADH + H+ (R01388, EC 1.1.1.26, 1.1.1.81). Catalysed by glyoxylate reductase: STAQ_03730; glyoxylate/hydroxypyruvate reductase: STAQ_02460, STAQ_46240.
Step 4: D-Glycerate <=> 2-Phospho-D-glycerate. D-Glycerate + ATP <=> 2-Phospho-D-glycerate + ADP (R08572, EC 2.7.1.165). Catalysed by glycerate 2-kinase: STAQ_38090.
Step 5: 2-Phospho-D-glycerate <=> Phosphoenolpyruvate. 2-Phospho-D-glycerate <=> Phosphoenolpyruvate + H2O (R00658, EC 4.2.1.11). Catalysed by enolase 1/2/3: eno_1 (STAQ_23760), eno_2 (STAQ_40330).
Step 6: Phosphoenolpyruvate <=> Oxaloacetate. Reaction R00345 (STAQ_17360), as in step 1 of module M00168.
Step 7: Oxaloacetate <=> (S)-Malate. Reaction R00342 (mdh), as in step 2 of module M00168.
Step 8: (S)-Malate <=> L-Malyl-CoA. Reaction R01256. No gene is listed for this step.
Step 9: L-Malyl-CoA <=> Glyoxylate. Reaction R00473. No gene is listed for this step.
Step 10: Glyoxylate <=> Glycine. Reaction R00588 (STAQ_14940, STAQ_28930), as in step 2 of module M00346.

## Phenylacetate degradation, phenylaxetate => acetyl-CoA/succinyl-CoA (module M00878, partly present)
Step 1: Phenylacetic acid <=> Phenylacetyl-CoA. ATP + Phenylacetic acid + CoA <=> AMP + Diphosphate + Phenylacetyl-CoA (R02539, EC 6.2.1.30). Catalysed by phenylacetate-CoA ligase: STAQ_36010, STAQ_49790.
Step 2: Phenylacetyl-CoA <=> 2-(1,2-Epoxy-1,2-dihydrophenyl)acetyl-CoA. Reaction R09838. No gene is listed for this step.
Step 3: 2-(1,2-Epoxy-1,2-dihydrophenyl)acetyl-CoA <=> 2-Oxepin-2(3H)-ylideneacetyl-CoA (R09837, EC 5.3.3.18). Catalysed by 2-(1,2-epoxy-1,2-dihydrophenyl)acetyl-CoA isomerase: STAQ_13610.
Step 4: 2-Oxepin-2(3H)-ylideneacetyl-CoA <=> 3-Oxo-5,6-dehydrosuberyl-CoA semialdehyde. Reaction R09836. No gene is listed for this step.
Step 5: 3-Oxo-5,6-dehydrosuberyl-CoA semialdehyde <=> 3-Oxo-5,6-dehydrosuberyl-CoA. Reaction R09820. No gene is listed for this step.
Step 6: 3-Oxo-5,6-dehydrosuberyl-CoA <=> 5-Carboxy-2-pentenoyl-CoA. 3-Oxo-5,6-dehydrosuberyl-CoA + CoA <=> 5-Carboxy-2-pentenoyl-CoA + Acetyl-CoA (R09839, EC 2.3.1.223). Catalysed by 2-(1,2-epoxy-1,2-dihydrophenyl)acetyl-CoA isomerase: STAQ_13610.
Step 7: 5-Carboxy-2-pentenoyl-CoA <=> (3S)-3-Hydroxyadipyl-CoA. 5-Carboxy-2-pentenoyl-CoA + H2O <=> (3S)-3-Hydroxyadipyl-CoA (R06942, EC 4.2.1.17). Catalysed by enoyl-CoA hydratase: STAQ_50570.
Step 8: (3S)-3-Hydroxyadipyl-CoA <=> 3-Oxoadipyl-CoA. (3S)-3-Hydroxyadipyl-CoA + NAD+ <=> 3-Oxoadipyl-CoA + NADH + H+ (R06941, EC 1.1.1.157). Catalysed by 3-hydroxybutyryl-CoA dehydrogenase: STAQ_33510, STAQ_37650, STAQ_44190, STAQ_50400.
Step 9: 3-Oxoadipyl-CoA <=> Succinyl-CoA. Succinyl-CoA + Acetyl-CoA <=> CoA + 3-Oxoadipyl-CoA (R00829, EC 2.3.1.16, 2.3.1.174). Catalysed by acetyl-CoA acyltransferase: STAQ_14270; 3-oxoadipyl-CoA thiolase: STAQ_23020.

## Methylcitrate cycle (module M00982, partly present)
Step 1: Oxaloacetate + Propanoyl-CoA <=> 2-Methylcitrate. Reaction R00931. No gene is listed for this step.
Step 2: 2-Methylcitrate <=> 2-Methyl-trans-aconitate. Reaction R11263. No gene is listed for this step.
Step 3: 2-Methyl-trans-aconitate <=> (Z)-But-2-ene-1,2,3-tricarboxylate. Reaction R11264. No gene is listed for this step.
* Alternative to steps 2-3: 2-Methylcitrate <=> (Z)-But-2-ene-1,2,3-tricarboxylate. 2-Methylcitrate <=> (Z)-But-2-ene-1,2,3-tricarboxylate + H2O (R04424, EC 4.2.1.79). Catalysed by 2-methylcitrate dehydratase: prpD_2 (STAQ_25980).
Step 4: (Z)-But-2-ene-1,2,3-tricarboxylate <=> (2S,3R)-3-Hydroxybutane-1,2,3-tricarboxylate. (2S,3R)-3-Hydroxybutane-1,2,3-tricarboxylate <=> (Z)-But-2-ene-1,2,3-tricarboxylate + H2O (R04425, EC 4.2.1.99). Catalysed by aconitate hydratase A / 2-methylisocitrate dehydratase: STAQ_00400.
Step 5: (2S,3R)-3-Hydroxybutane-1,2,3-tricarboxylate <=> Succinate. (2S,3R)-3-Hydroxybutane-1,2,3-tricarboxylate <=> Pyruvate + Succinate (R00409, EC 4.1.3.30). Catalysed by methylisocitrate lyase: prpB (STAQ_31620).
Step 6: Succinate <=> Fumarate. Reaction R02164 (STAQ_13230, STAQ_45520, STAQ_45530, sdhC, STAQ_45510), as in step 6 of module M00173.
Step 7: Fumarate <=> (S)-Malate. Reaction R01082 (STAQ_49690, fumC), as in step 5 of module M00173.
Step 8: (S)-Malate <=> Oxaloacetate. Reaction R00342 (mdh), as in step 2 of module M00168.

## Assimilatory sulfate reduction, sulfate => H2S (module M00176, partly present)
Step 1: Sulfate <=> Adenylyl sulfate. ATP + Sulfate <=> Diphosphate + Adenylyl sulfate (R00529, EC 2.7.7.4). Catalysed by bifunctional enzyme CysN/CysC: STAQ_18070; sulfate adenylyltransferase subunit 2: cysD_1 (STAQ_18080).
Step 2: Adenylyl sulfate <=> 3'-Phosphoadenylyl sulfate. ATP + Adenylyl sulfate <=> ADP + 3'-Phosphoadenylyl sulfate (R00509, EC 2.7.1.25). Catalysed by bifunctional enzyme CysN/CysC: STAQ_18070.
Step 3: 3'-Phosphoadenylyl sulfate <=> Sulfite. Reaction R02021. No gene is listed for this step.
Step 4: Sulfite <=> Hydrogen sulfide. Hydrogen sulfide + 3 NADP+ + 3 H2O <=> Sulfite + 3 NADPH + 3 H+ (R00858, EC 1.8.1.2). Catalysed by sulfite reductase (NADPH) flavoprotein alpha-component: STAQ_45860; sulfite reductase (NADPH) hemoprotein beta-component: STAQ_29560.

## Catechol ortho-cleavage, catechol => 3-oxoadipate (module M00568, partly present)
Step 1: Catechol <=> cis,cis-Muconate. Reaction R00817. No gene is listed for this step.
Step 2: cis,cis-Muconate <=> (S)-5-Oxo-2,5-dihydrofuran-2-acetate (R06989, EC 5.5.1.1). Catalysed by muconate cycloisomerase: STAQ_42230.
Step 3: (S)-5-Oxo-2,5-dihydrofuran-2-acetate <=> 2-Oxo-2,3-dihydrofuran-5-acetate. Reaction R06990. No gene is listed for this step.
Step 4: 2-Oxo-2,3-dihydrofuran-5-acetate <=> 3-Oxoadipate. 2-Oxo-2,3-dihydrofuran-5-acetate + H2O <=> 3-Oxoadipate (R02991, EC 3.1.1.24). Catalysed by 3-oxoadipate enol-lactonase: pcaD (STAQ_27220).

## Dimethylsulfoniopropionate (DMSP) degradation, demethylation pathway, DMSP => methanethiol (module M00990, partly present)
Step 1: S,S-Dimethyl-beta-propiothetin <=> 3-(Methylthio)propanoate. Reaction R10333. No gene is listed for this step.
Step 2: 3-(Methylthio)propanoate <=> 3-(Methylthio)propanoyl-CoA. ATP + 3-(Methylthio)propanoate + CoA <=> AMP + Diphosphate + 3-(Methylthio)propanoyl-CoA (R10820, EC 6.2.1.44). Catalysed by 3-(methylthio)propionyl---CoA ligase: STAQ_14400, STAQ_45450.
Step 3: 3-(Methylthio)propanoyl-CoA <=> 3-(Methylthio)acryloyl-CoA. 3-(Methylthio)propanoyl-CoA + Acceptor <=> 3-(Methylthio)acryloyl-CoA + Reduced acceptor (R11130, EC 1.3.99.41). Catalysed by 3-(methylsulfanyl)propanoyl-CoA dehydrogenase: STAQ_34790.
Step 4: 3-(Methylthio)acryloyl-CoA <=> Methanethiol + Acetaldehyde. Reaction R10936. No gene is listed for this step.

## Further reactions
* Acetyl-CoA <=> Malonyl-CoA. ATP + Acetyl-CoA + HCO3- <=> ADP + Orthophosphate + Malonyl-CoA (R00742, EC 6.4.1.2). Catalysed by acetyl-CoA carboxylase, biotin carboxylase subunit: STAQ_32360; acetyl-CoA carboxylase carboxyl transferase subunit alpha: accA_2 (STAQ_46350); acetyl-CoA carboxylase carboxyl transferase subunit beta: accD (STAQ_00460); acetyl-CoA carboxylase biotin carboxyl carrier protein: STAQ_32370.
* 3-Hydroxypropionyl-CoA <=> Propenoyl-CoA. 3-Hydroxypropionyl-CoA <=> Propenoyl-CoA + H2O (R03045, EC 4.2.1.116, 4.2.1.17). Catalysed by enoyl-CoA hydratase: STAQ_50570; 3-hydroxypropionyl-coenzyme A dehydratase: crt (STAQ_38470).
* 2-Methylfumaryl-CoA <=> 3-Methylfumaryl-CoA (R09283, EC 5.4.1.3). Catalysed by 2-methylfumaryl-CoA isomerase: mct (STAQ_26630).
* Crotonoyl-CoA <=> (S)-3-Hydroxybutanoyl-CoA. (S)-3-Hydroxybutanoyl-CoA <=> Crotonoyl-CoA + H2O (R03026, EC 4.2.1.17). Catalysed by enoyl-CoA hydratase: STAQ_50570.
* (S)-3-Hydroxybutanoyl-CoA <=> Acetoacetyl-CoA. (S)-3-Hydroxybutanoyl-CoA + NAD+ <=> Acetoacetyl-CoA + NADH + H+ (R01975, EC 1.1.1.35). Catalysed by 3-hydroxyacyl-CoA dehydrogenase: STAQ_09190, STAQ_14280.
* Catechol <=> 2-Hydroxymuconate semialdehyde. Catechol + Oxygen <=> 2-Hydroxymuconate semialdehyde (R00816, EC 1.13.11.2). Catalysed by catechol 2,3-dioxygenase: STAQ_05160.
* 2-Hydroxymuconate <=> gamma-Oxalocrotonate (R03966, EC 5.3.2.6). Catalysed by 4-oxalocrotonate tautomerase: STAQ_20510, STAQ_41290.
* 4-Methylcatechol <=> 2-Hydroxy-5-methyl-cis,cis-muconic semialdehyde. 4-Methylcatechol + Oxygen <=> 2-Hydroxy-5-methyl-cis,cis-muconic semialdehyde (R05295, EC 1.13.11.2). Catalysed by catechol 2,3-dioxygenase: STAQ_05160.
* 2-Hydroxy-5-methyl-cis,cis-muconate <=> 2-Oxo-5-methyl-cis-muconate (R05389, EC 5.3.2.6). Catalysed by 4-oxalocrotonate tautomerase: STAQ_20510, STAQ_41290.
* Oxaloacetate + Acetyl-CoA <=> Citrate. Citrate + CoA <=> Acetyl-CoA + H2O + Oxaloacetate (R00351, EC 2.3.3.1). Catalysed by citrate synthase: STAQ_23980, STAQ_30160, STAQ_30170, STAQ_38400.
* Isocitrate <=> Oxalosuccinate. Isocitrate + NADP+ <=> Oxalosuccinate + NADPH + H+ (R01899, EC 1.1.1.42). Catalysed by isocitrate dehydrogenase: STAQ_21460.
* Oxalosuccinate <=> 2-Oxoglutarate. Oxalosuccinate <=> 2-Oxoglutarate + CO2 (R00268, EC 1.1.1.42). Catalysed by isocitrate dehydrogenase: STAQ_21460.
* 2-Oxoglutarate <=> L-Glutamate. L-Glutamate + NADP+ + H2O <=> 2-Oxoglutarate + Ammonia + NADPH + H+ (R00248, EC 1.4.1.13). Catalysed by glutamate synthase (NADPH) large chain: STAQ_00750; glutamate synthase (NADPH) small chain: STAQ_00740.
* 5-Oxopentanoate <=> Glutarate. 5-Oxopentanoate + NAD+ + H2O <=> Glutarate + NADH + H+ (R02401, EC 1.2.1.20). Catalysed by succinate-semialdehyde dehydrogenase / glutarate-semialdehyde dehydrogenase: gabD (STAQ_36530), STAQ_36890.
* Glutaryl-CoA <=> Crotonoyl-CoA. Glutaryl-CoA + Electron-transferring flavoprotein <=> Crotonoyl-CoA + Reduced electron-transferring flavoprotein + CO2 (R02488, EC 1.3.8.6). Catalysed by glutaryl-CoA dehydrogenase: STAQ_21980.
* L-Lysine <=> D-Lysine (R00460, EC 5.1.1.10). Catalysed by amino-acid racemase: STAQ_32640.
* L-2-Aminoadipate 6-semialdehyde <=> L-2-Aminoadipate (R13037). Catalysed by L-aminoadipate-semialdehyde dehydrogenase: STAQ_31350.
* Acetate <=> Acetyl-CoA. ATP + Acetate + CoA <=> AMP + Diphosphate + Acetyl-CoA (R00235, EC 6.2.1.1). Catalysed by acetyl-CoA synthetase: STAQ_03910, STAQ_18490, acs (STAQ_36190), acsA_1 (STAQ_37750), acsA_2 (STAQ_45920).
* Formate + Tetrahydrofolate <=> 10-Formyltetrahydrofolate. Tetrahydrofolate + Formate + ATP <=> ADP + Orthophosphate + 10-Formyltetrahydrofolate (R00943, EC 6.3.4.3). Catalysed by formate--tetrahydrofolate ligase: fhs (STAQ_08540).
* 10-Formyltetrahydrofolate <=> 5,10-Methenyltetrahydrofolate. 5,10-Methenyltetrahydrofolate + H2O <=> 10-Formyltetrahydrofolate + H+ (R01655, EC 3.5.4.9). Catalysed by methylenetetrahydrofolate dehydrogenase (NADP+) / methenyltetrahydrofolate cyclohydrolase: folD (STAQ_06750).
* 5,10-Methenyltetrahydrofolate <=> 5,10-Methylenetetrahydrofolate. 5,10-Methylenetetrahydrofolate + NADP+ <=> 5,10-Methenyltetrahydrofolate + NADPH (R01220, EC 1.5.1.5). Catalysed by methylenetetrahydrofolate dehydrogenase (NADP+) / methenyltetrahydrofolate cyclohydrolase: folD.
* 5,10-Methylenetetrahydrofolate <=> 5-Methyltetrahydrofolate. 5-Methyltetrahydrofolate + NAD+ <=> 5,10-Methylenetetrahydrofolate + NADH + H+ (R07168, EC 1.5.1.54). Catalysed by methylenetetrahydrofolate reductase (NADH): STAQ_05890.
* Benzylsuccinate <=> Benzylsuccinyl-CoA. Benzylsuccinate + Succinyl-CoA <=> Benzylsuccinyl-CoA + Succinate (R05588, EC 2.8.3.15). Catalysed by benzylsuccinate CoA-transferase BbsF subunit: STAQ_12170.
* Maleamate <=> Maleic acid. Maleic acid + Ammonia <=> Maleamate + H2O (R03540, EC 3.5.1.107). Catalysed by maleamate amidohydrolase: STAQ_22590.
* Maleic acid <=> Fumarate (R01087, EC 5.2.1.1). Catalysed by maleate isomerase: STAQ_12930.
* (2R)-O-Phospho-3-sulfolactate <=> (2R)-3-Sulfolactate. (2R)-O-Phospho-3-sulfolactate + H2O <=> (2R)-3-Sulfolactate + Orthophosphate (R05789, EC 3.1.3.71). Catalysed by 2-phosphosulfolactate phosphatase: comB (STAQ_37910).
* (2R)-3-Sulfolactate <=> 3-Sulfopyruvate. (2R)-3-Sulfolactate + NAD+ <=> 3-Sulfopyruvate + NADH + H+ (R07136, EC 1.1.1.37). Catalysed by malate dehydrogenase: mdh.
* L-Aspartate <=> 4-Phospho-L-aspartate. ATP + L-Aspartate <=> ADP + 4-Phospho-L-aspartate (R00480, EC 2.7.2.4). Catalysed by aspartate kinase: STAQ_13100.
* 4-Phospho-L-aspartate <=> L-Aspartate 4-semialdehyde. L-Aspartate 4-semialdehyde + Orthophosphate + NADP+ <=> 4-Phospho-L-aspartate + NADPH + H+ (R02291, EC 1.2.1.11). Catalysed by aspartate-semialdehyde dehydrogenase: asd_1 (STAQ_00780), asd_2 (STAQ_05040).
* Cyclohexane-1-carboxylate <=> Cyclohexane-1-carbonyl-CoA. Cyclohexane-1-carboxylate + CoA + ATP <=> Cyclohexane-1-carbonyl-CoA + AMP + Diphosphate (R05620, EC 6.2.1.-). Catalysed by cyclohexanecarboxylate-CoA ligase: STAQ_36170.
* 2-Hydroxycyclohexane-1-carbonyl-CoA <=> 2-Oxocyclohexane-1-carbonyl-CoA. 2-Hydroxycyclohexane-1-carbonyl-CoA + NAD+ <=> 2-Oxocyclohexane-1-carbonyl-CoA + NADH + H+ (R05582, EC 1.1.1.-). Catalysed by 2-hydroxycyclohexanecarboxyl-CoA dehydrogenase: STAQ_36080.
* 3-Oxopropanoate <=> Acetyl-CoA. 3-Oxopropanoate + CoA + NAD+ <=> Acetyl-CoA + CO2 + NADH + H+ (R00705, EC 1.2.1.18, 1.2.1.27). Catalysed by malonate-semialdehyde dehydrogenase (acetylating) / methylmalonate-semialdehyde dehydrogenase: mmsA-1 (STAQ_16430).
* 3-Oxopropanoate <=> Acetyl-CoA. 3-Oxopropanoate + CoA + NADP+ <=> Acetyl-CoA + CO2 + NADPH + H+ (R00706, EC 1.2.1.18). Catalysed by malonate-semialdehyde dehydrogenase (acetylating) / methylmalonate-semialdehyde dehydrogenase: mmsA-1.
* D-Fructose 6-phosphate <=> D-Fructose 1,6-bisphosphate. ATP + D-Fructose 6-phosphate <=> ADP + D-Fructose 1,6-bisphosphate (R00756, EC 2.7.1.11). Catalysed by ATP-dependent phosphofructokinase / diphosphate-dependent phosphofructokinase: pfkA (STAQ_37590).
* Acetaldehyde <=> Acetate. Acetaldehyde + NAD+ + H2O <=> Acetate + NADH + H+ (R00710, EC 1.2.1.3). Catalysed by aldehyde dehydrogenase (NAD+): STAQ_15200, STAQ_21880; alcohol / (R,R)-butanediol / aldehyde dehydrogenase: STAQ_00830.
* Acetate <=> Acetyl-CoA. ATP + Acetate + CoA <=> ADP + Acetyl-CoA + Orthophosphate (R00229, EC 6.2.1.13). Catalysed by acetate---CoA ligase (ADP-forming): STAQ_27000, STAQ_37770.
* Glycolate <=> Glyoxylate. Glycolate + NADP+ <=> Glyoxylate + NADPH + H+ (R00465, EC 1.1.1.79). Catalysed by glyoxylate/hydroxypyruvate reductase: STAQ_02460, STAQ_46240.
* Glycolate <=> Glyoxylate. Glycolate + Oxygen <=> Glyoxylate + Hydrogen peroxide (R00475, EC 1.1.3.15). Catalysed by glycolate dehydrogenase FAD-linked subunit: STAQ_32950; glycolate dehydrogenase FAD-binding subunit: STAQ_32940; glycolate dehydrogenase iron-sulfur subunit: STAQ_32930.
* Glycolate <=> Glyoxylate. Glycolate + Acceptor <=> Glyoxylate + Reduced acceptor (R00476, EC 1.1.99.14). Catalysed by glycolate dehydrogenase FAD-linked subunit: STAQ_32950; glycolate dehydrogenase FAD-binding subunit: STAQ_32940; glycolate dehydrogenase iron-sulfur subunit: STAQ_32930.
* Glycolate <=> Glyoxylate. Glycolate + NAD+ <=> Glyoxylate + NADH + H+ (R00717, EC 1.1.1.26). Catalysed by glyoxylate reductase: STAQ_03730.
* (S)-Malate <=> Glyoxylate. (S)-Malate + CoA <=> Acetyl-CoA + H2O + Glyoxylate (R00472, EC 2.3.3.9). Catalysed by malate synthase: STAQ_30750.
* Pyruvate <=> Phosphoenolpyruvate. ATP + Pyruvate <=> ADP + Phosphoenolpyruvate (R00200, EC 2.7.1.40). Catalysed by pyruvate kinase: STAQ_38080.
* Phosphoenolpyruvate <=> 3-Phosphonopyruvate (R00661, EC 5.4.2.9). Catalysed by phosphoenolpyruvate phosphomutase: pepM (STAQ_05370).
* Phosphonoacetaldehyde <=> Phosphonoacetate. Phosphonoacetaldehyde + NAD+ + H2O <=> Phosphonoacetate + NADH + H+ (R04251, EC 1.2.1.-). Catalysed by phosphonoacetaldehyde dehydrogenase: STAQ_37230.
* Phosphonoacetate <=> Acetate. Phosphonoacetate + H2O <=> Acetate + Orthophosphate (R00318, EC 3.11.1.2). Catalysed by phosphonoacetate hydrolase: STAQ_37220.
* Pyruvate <=> Acetyl-CoA. Pyruvate + CoA + NAD+ <=> Acetyl-CoA + CO2 + NADH + H+ (R00209, EC 1.2.1.104). Catalysed by pyruvate dehydrogenase E1 component subunit alpha: pdhA (STAQ_23740); pyruvate dehydrogenase E1 component subunit beta: pdhB (STAQ_23730); pyruvate dehydrogenase E1 component: STAQ_24590; dihydrolipoyl dehydrogenase: STAQ_16280, STAQ_23710, STAQ_43200; pyruvate dehydrogenase E2 component (dihydrolipoyllysine-residue acetyltransferase): pdhC (STAQ_23720).
* Pyruvate + Succinate semialdehyde <=> 2,4-Dihydroxyhept-2-enedioate. Succinate semialdehyde + Pyruvate <=> 2,4-Dihydroxyhept-2-enedioate (R01647, EC 4.1.2.52). Catalysed by 4-hydroxy-2-oxoheptanedioate aldolase: hpcH (STAQ_28660).
* Succinate semialdehyde <=> Succinate. Succinate semialdehyde + NAD+ + H2O <=> Succinate + NADH + H+ (R00713, EC 1.2.1.16). Catalysed by succinate-semialdehyde dehydrogenase / glutarate-semialdehyde dehydrogenase: gabD, STAQ_36890.
* Succinate semialdehyde <=> Succinate. Succinate semialdehyde + NADP+ + H2O <=> Succinate + NADPH + H+ (R00714, EC 1.2.1.16, 1.2.1.79). Catalysed by succinate-semialdehyde dehydrogenase / glutarate-semialdehyde dehydrogenase: gabD, STAQ_36890.
* (S)-3-Hydroxybutanoyl-CoA <=> Acetoacetyl-CoA. (S)-3-Hydroxybutanoyl-CoA + NADP+ <=> Acetoacetyl-CoA + NADPH + H+ (R01976, EC 1.1.1.157). Catalysed by 3-hydroxybutyryl-CoA dehydrogenase: STAQ_33510, STAQ_37650, STAQ_44190, STAQ_50400.
* 3-Methyl-cis,cis-hexadienedioate <=> 3-Methylmuconolactone (R09229, EC 5.5.1.1). Catalysed by muconate cycloisomerase: STAQ_42230.
* L-Glutamate <=> L-Glutamine. 2 L-Glutamate + NADP+ <=> L-Glutamine + 2-Oxoglutarate + NADPH + H+ (R00114, EC 1.4.1.13). Catalysed by glutamate synthase (NADPH) large chain: STAQ_00750; glutamate synthase (NADPH) small chain: STAQ_00740.
* L-Glutamate <=> 2-Oxoglutarate. L-Glutamate + NAD+ + H2O <=> 2-Oxoglutarate + Ammonia + NADH + H+ (R00243, EC 1.4.1.2). Catalysed by glutamate dehydrogenase: STAQ_47640.
* 2-Oxoglutarate <=> Succinyl-CoA. 2-Oxoglutarate + CoA + NAD+ <=> Succinyl-CoA + CO2 + NADH + H+ (R08549, EC 1.2.1.105). Catalysed by 2-oxoglutarate dehydrogenase E1 component: sucA (STAQ_43220); dihydrolipoyl dehydrogenase: STAQ_16280, STAQ_23710, STAQ_43200; 2-oxoglutarate dehydrogenase E2 component (dihydrolipoamide succinyltransferase): sucB (STAQ_43210).
* 4-Aminobutanoate <=> Succinate semialdehyde. 4-Aminobutanoate + Pyruvate <=> Succinate semialdehyde + L-Alanine (R10178, EC 2.6.1.96). Catalysed by 4-aminobutyrate---pyruvate transaminase: STAQ_14060, STAQ_26950, STAQ_39730.
* L-Glutamate <=> L-Glutamyl-tRNA(Glu). tRNA(Glu) + L-Glutamate + ATP <=> L-Glutamyl-tRNA(Glu) + Diphosphate + AMP (R05578, EC 6.1.1.17). Catalysed by glutamyl-tRNA synthetase: gltX2_1 (STAQ_23970), gltX2_2 (STAQ_31810).
* L-Glutamyl-tRNA(Glu) <=> (S)-4-Amino-5-oxopentanoate. L-Glutamyl-tRNA(Glu) + NADPH + H+ <=> (S)-4-Amino-5-oxopentanoate + tRNA(Glu) + NADP+ (R04109, EC 1.2.1.70). Catalysed by glutamyl-tRNA reductase: hemA_1 (STAQ_13160).
* (S)-4-Amino-5-oxopentanoate <=> 5-Aminolevulinate. 5-Aminolevulinate <=> (S)-4-Amino-5-oxopentanoate (R02272, EC 5.4.3.8). Catalysed by glutamate-1-semialdehyde 2,1-aminomutase: STAQ_12500, STAQ_13890, STAQ_19990, hemL (STAQ_36250), STAQ_39050, atrB (STAQ_42300).
* 5-Aminolevulinate <=> Porphobilinogen. 2 5-Aminolevulinate <=> Porphobilinogen + 2 H2O (R00036, EC 4.2.1.24). Catalysed by porphobilinogen synthase: STAQ_21950.
* Porphobilinogen <=> Hydroxymethylbilane. 4 Porphobilinogen + H2O <=> Hydroxymethylbilane + 4 Ammonia (R00084, EC 2.5.1.61). Catalysed by hydroxymethylbilane synthase: hemC (STAQ_47450).
